One subsystem of KBase model GCF_000010605.1, a genome-scale metabolic model of Streptomyces griseus subsp. griseus NBRC 13350: 48 reactions and 36 genes.
The model file names no subsystems; reactions are grouped by the subsystem or pathway that their identifiers have in BiGG, VMH, KEGG or MetaCyc, so a group may be only a fragment of its pathway.

1. ATP:CMP phosphotransferase, EC 2.7.4.14, 2.7.4.25
   ATP + CMP + H+ <=> ADP + CDP  (cytosol)
   Genes: SGR_RS28630

2. 2'-Deoxycytidine diphosphate:oxidized-thioredoxin 2'-oxidoreductase, EC 1.17.4.1
   CDP + trdrd => H2O + dCDP + trdox  (cytosol)
   Genes: SGR_RS11315 or SGR_RS11310

3. ATP:dCDP phosphotransferase, EC 2.7.4.6
   ATP + dCDP <=> ADP + dCTP  (cytosol)
   Genes: SGR_RS24565

4. ATP:dCMP phosphotransferase, EC 2.7.4.14, 2.7.4.25
   ATP + H+ + dCMP <=> ADP + dCDP  (cytosol)
   Genes: SGR_RS28630

5. NADPH:oxidized-thioredoxin oxidoreductase, EC 1.6.4.5, 1.8.1.9
   NADPH + H+ + trdox <=> NADP + trdrd  (cytosol)
   Genes: SGR_RS09645 and SGR_RS18270 and SGR_RS15230

6. 2'-Deoxyuridine 5'-diphosphate:oxidized-thioredoxin 2'-oxidoreductase, EC 1.17.4.1
   UDP + trdrd => H2O + dUDP + trdox  (cytosol)
   Genes: SGR_RS11315 or SGR_RS11310

7. ATP:dUDP phosphotransferase, EC 2.7.4.6
   ATP + dUDP <=> ADP + dUTP  (cytosol)
   Genes: SGR_RS24565

8. dUTP nucleotidohydrolase, EC 3.6.1.19, 3.6.1.23
   H2O + dUTP => PPi + 2 H+ + dUMP  (cytosol)
   Genes: SGR_RS08135

9. ATP:deoxyuridine 5'-phosphotransferase, EC 2.7.1.21
   ATP + Deoxyuridine <=> ADP + H+ + dUMP  (cytosol)
   Genes: SGR_RS08210

10. 2'-Deoxyuridine 5'-monophosphate phosphohydrolase, EC 3.1.3.5
   H2O + dUMP => Phosphate + Deoxyuridine  (cytosol)
   Genes: SGR_RS19565 and SGR_RS32860

11. deoxyuridine:orthophosphate 2-deoxy-D-ribosyltransferase, EC 2.4.2.1, 2.4.2.23, 2.4.2.3
   Phosphate + Deoxyuridine <=> Uracil + deoxyribose-1-phosphate  (cytosol)
   Genes: SGR_RS12945

12. uracil hydro-lyase (adding D-ribose 5-phosphate;pseudouridine-5'-phosphate-forming), EC 3.2.-.-, 4.2.1.70
   Uracil + ribose-5-phosphate => H2O + Pseudouridine 5'-phosphate  (cytosol)
   Genes: (SGR_RS08865 and SGR_RS13855) or (SGR_RS29065 and SGR_RS28580 and SGR_RS27090)

13. UMP:diphosphate phospho-alpha-D-ribosyltransferase, EC 2.4.2.9
   Uracil + PRPP => PPi + H+ + UMP  (cytosol)
   Genes: SGR_RS30200 and SGR_RS17510

14. Uridine 5'-monophosphate phosphohydrolase, EC 3.1.3.5
   H2O + UMP => Phosphate + Uridine  (cytosol)
   Genes: SGR_RS19565 and SGR_RS32860

15. GTP:uridine 5'-phosphotransferase, EC 2.7.1.48
   GTP + Uridine <=> GDP + H+ + UMP  (cytosol)
   Genes: SGR_RS27680

16. ATP:uridine 5'-phosphotransferase, EC 2.7.1.48
   ATP + Uridine <=> ADP + H+ + UMP  (cytosol)
   Genes: SGR_RS27680

17. ITP:uridine 5'-phosphotransferase, EC 2.7.1.48
   ITP + Uridine <=> H+ + IDP + UMP  (cytosol)
   Genes: SGR_RS27680

18. ITP:cytidine 5'-phosphotransferase, EC 2.7.1.48
   ITP + Cytidine <=> CMP + H+ + IDP  (cytosol)
   Genes: SGR_RS28630

19. ATP:UMP phosphotransferase, EC 2.7.4.14, 2.7.4.22, 2.7.4.4
   ATP + H+ + UMP => ADP + UDP  (cytosol)

20. thymidine:phosphate deoxy-alpha-D-ribosyltransferase, EC 2.4.2.2, 2.4.2.4
   Phosphate + Thymidine <=> Thymine + deoxyribose-1-phosphate  (cytosol)
   Genes: SGR_RS13060

21. 5,10-Methylenetetrahydrofolate:dUMP C-methyltransferase, EC 2.1.1.45
   5-10-Methylenetetrahydrofolate + dUMP => dTMP + Dihydrofolate  (cytosol)

22. Thymidylate 5'-phosphohydrolase, EC 3.1.3.35, 3.1.3.5
   H2O + dTMP => Phosphate + Thymidine  (cytosol)
   Genes: SGR_RS19565 and SGR_RS32860

23. ATP:thymidine 5'-phosphotransferase, EC 2.7.1.21
   ATP + Thymidine <=> ADP + H+ + dTMP  (cytosol)
   Genes: SGR_RS08210

24. ATP:dTMP phosphotransferase, EC 2.7.4.12, 2.7.4.13, 2.7.4.9
   ATP + H+ + dTMP <=> ADP + dTDP  (cytosol)
   Genes: SGR_RS16335

25. ATP:dTDP phosphotransferase, EC 2.7.4.6
   ATP + dTDP <=> ADP + TTP  (cytosol)
   Genes: SGR_RS24565

26. ATP:CDP phosphotransferase, EC 2.7.4.6
   ATP + CDP <=> ADP + CTP  (cytosol)
   Genes: SGR_RS24565

27. UTP:ammonia ligase(ADP-forming), EC 6.3.4.2
   ATP + NH3 + UTP <=> ADP + Phosphate + CTP + 2 H+  (cytosol)
   Genes: SGR_RS28540

28. 2'-Deoxycytidine 5'-monophosphate phosphohydrolase, EC 3.1.3.-, 3.1.3.5
   H2O + dCMP => Phosphate + Deoxycytidine  (cytosol)
   Genes: SGR_RS19565 and SGR_RS32860

29. Deoxycytidine aminohydrolase, EC 3.5.4.14, 3.5.4.5
   H2O + H+ + Deoxycytidine => NH3 + Deoxyuridine  (cytosol)
   Genes: SGR_RS13065

30. Cytosine aminohydrolase, EC 3.5.4.1
   H2O + H+ + Cytosine => NH3 + Uracil  (cytosol)
   Genes: SGR_RS32275 and SGR_RS14275 and SGR_RS14270

31. Orotidine-5'-phosphate:diphosphate phospho-alpha-D-ribosyl-transferase, EC 2.4.2.10
   PRPP + Orotate => PPi + H+ + Orotidylic acid  (cytosol)
   Genes: SGR_RS16930

32. orotidine-5'-phosphate carboxy-lyase (UMP-forming), EC 4.1.1.23
   H+ + Orotidylic acid => CO2 + UMP  (cytosol)
   Genes: SGR_RS30235

33. (S)-Dihydroorotate amidohydrolase, EC 3.5.2.3
   H2O + S-Dihydroorotate <=> H+ + N-Carbamoyl-L-aspartate  (cytosol)
   Genes: SGR_RS30210

34. 2',3'-Cyclic CMP 3'-nucleotidohydrolase, EC 3.1.4.16
   H2O + 2',3'-Cyclic CMP => H+ + 3'-CMP  (cytosol)
   Genes: SGR_RS27500

35. Cytidine-5'-monophosphate phosphohydrolase, EC 3.1.3.5, 3.1.3.91
   H2O + CMP => Phosphate + Cytidine  (cytosol)
   Genes: SGR_RS19565 and SGR_RS32860

36. GTP:cytidine 5'-phosphotransferase, EC 2.7.1.-, 2.7.1.48
   GTP + Cytidine <=> GDP + CMP + H+  (cytosol)
   Genes: SGR_RS27680

37. ATP:cytidine 5'-phosphotransferase, EC 2.7.1.-, 2.7.1.213, 2.7.1.48
   ATP + Cytidine <=> ADP + CMP + H+  (cytosol)
   Genes: SGR_RS27680

38. UTP:cytidine 5'-phosphotransferase, EC 2.7.1.48
   UTP + Cytidine <=> UDP + CMP + H+  (cytosol)
   Genes: SGR_RS27680

39. Cytidine aminohydrolase, EC 3.5.4.5
   H2O + H+ + Cytidine => NH3 + Uridine  (cytosol)
   Genes: SGR_RS13065

40. 2',3'-Cyclic UMP 3'-nucleotidohydrolase, EC 3.1.4.16
   H2O + 2',3'-Cyclic UMP => H+ + 3'-UMP  (cytosol)
   Genes: SGR_RS27500

41. 5-Methylcytosine aminohydrolase, EC 3.5.4.1
   H2O + H+ + 5-Methylcytosine => NH3 + Thymine  (cytosol)
   Genes: SGR_RS32275 and SGR_RS14275 and SGR_RS14270

42. P1,P4-bis(5'-uridyl)-tetraphosphate uridylohydrolase, EC 3.6.1.17
   H2O + UppppU => UTP + H+ + UMP  (cytosol)
   Genes: SGR_RS24905

43. UTP:L-glutamine amido-ligase (ADP-forming), EC 6.3.4.2
   H2O + ATP + L-Glutamine + UTP => ADP + Phosphate + L-Glutamate + CTP + 2 H+  (cytosol)
   Genes: SGR_RS28540

44. ATP:UDP phosphotransferase, EC 2.7.4.6
   ATP + UDP <=> ADP + UTP  (cytosol)
   Genes: SGR_RS24565

45. hydrogen-carbonate:L-glutamine amido-ligase (ADP-forming, carbamate-phosphorylating), EC 6.3.5.5
   H2O + 2 ATP + L-Glutamine + H2CO3 => 2 ADP + Phosphate + L-Glutamate + 2 H+ + Carbamoylphosphate  (cytosol)
   Genes: SGR_RS30220 and SGR_RS30225

46. Carbamoyl-phosphate:L-aspartate carbamoyltransferase, EC 2.1.3.2
   L-Aspartate + Carbamoylphosphate => Phosphate + H+ + N-Carbamoyl-L-aspartate  (cytosol)
   Genes: SGR_RS30205

47. 5,6-Dihydrouracil amidohydrolase, EC 3.5.2.2
   H2O + Hydrouracil => H+ + 3-Ureidopropanoate  (cytosol)
   Genes: SGR_RS06005

48. 5,6-Dihydrothymine amidohydrolase, EC 3.5.2.2
   H2O + Dihydrothymine => H+ + 3-Ureidoisobutyrate  (cytosol)
   Genes: SGR_RS06005

Genes: SGR_RS28630, SGR_RS24565, SGR_RS19565, SGR_RS32860, SGR_RS30235, SGR_RS32275, SGR_RS14275, SGR_RS14270, SGR_RS16930, SGR_RS30210, SGR_RS27680, SGR_RS27500, SGR_RS13060, SGR_RS08210, SGR_RS08865, SGR_RS13855, SGR_RS29065, SGR_RS28580, SGR_RS27090, SGR_RS30200, SGR_RS17510, SGR_RS28540, SGR_RS30205, SGR_RS24905, SGR_RS30220, SGR_RS30225, SGR_RS13065, SGR_RS06005, SGR_RS11315, SGR_RS11310, SGR_RS12945, SGR_RS08135, SGR_RS16335, SGR_RS09645, SGR_RS18270, SGR_RS15230

Subsystem: Pyrimidine metabolism